SRR9206169.asm1 (Gibbons-Lab/2021_microbiome_course_data): Pyruvate metabolism
Organism: an organism or community that the file does not name
20 reactions and 24 genes.
The model file names no subsystems; reactions are grouped by the subsystem or pathway that their identifiers have in BiGG, VMH, KEGG or MetaCyc, so a group may be only a fragment of its pathway.

reaction | equation | compartment | EC | gene rule | PMID
AADb | Acetate + ATP <=> Acetyl-adenylate + Diphosphate | cytosol | - | k141_15_53 | -
AADa | Acetyl-adenylate + CoA <=> Acetyl-CoA + AMP | cytosol | - | k141_15_53 | -
ACALD: Acetaldehyde dehydrogenase (acetylating) | Acetaldehyde + CoA + NAD+ <=> Acetyl-CoA + H+ + NADH | cytosol | 1.2.1.10 | k141_15_139 or k141_31_27 | -
PTAr: Phosphotransacetylase | Acetyl-CoA + Phosphate <=> Acetyl phosphate + CoA | cytosol | 2.3.1.8 | k141_25_40 or k141_5_60 | -
ACKr: Acetate kinase | Acetate + ATP <=> Acetyl phosphate + ADP | cytosol | 2.7.2.1, 2.7.2.15 | k141_34_37 or k141_5_61 | -
SUCOAACTr: Succinyl-CoA:acetate CoA transferase | Acetate + Succinyl-CoA <=> Acetyl-CoA + Succinate | cytosol | 2.8.3.18 | k141_38_88 | -
ACS: Acetyl-CoA synthetase | Acetate + ATP + CoA => Acetyl-CoA + AMP + Diphosphate | cytosol | 6.2.1.1 | k141_15_53 | -
ALR3: Aldose reductase (acetol) | Acetol cytosol + H+ + NADPH => (S)-Propane-1,2-diol + NADP+ | cytosol | - | k141_27_114 or k141_41_114 | -
NAabcO: Sodium transport out via ABC system | ATP [cytosol] + H2O [cytosol] + Sodium [cytosol] => ADP [cytosol] + H+ [cytosol] + Sodium [extracellular space] + Phosphate [cytosol] | several | 3.6.3.15, 3.6.3.7 | k141_27_133 or (k141_56_10 and k141_56_11) | -
OAADC: Oxaloacetate decarboxylase | H+ + Oxaloacetate => CO2 + Pyruvate | cytosol | 1.1.1.38, 1.1.1.40, 4.1.1.3 | k141_25_40 or (k141_68_101 and k141_68_39) | -
D3AIBT | D-3-Amino-isobutanoate + Pyruvate <=> 2-Methyl-3-oxopropanoate + L-Alanine | cytosol | - | - | -
LDH_D: D-lactate dehydrogenase | D-Lactate + NAD+ <=> H+ + NADH + Pyruvate | cytosol | 1.1.1.28 | k141_41_117 | -
PFL: Pyruvate formate lyase | CoA + Pyruvate => Acetyl-CoA + Formate | cytosol | 2.3.1.54 | k141_40_17 or k141_40_18 or k141_76_236 or (k141_40_17 and k141_40_18) or (k141_40_18 and k141_76_235) or (k141_76_235 and k141_76_236) | -
PFOR: Pyruvate flavodoxin oxidoreductase | CoA + Flavodoxin (oxidized) - obsolete + H+ + Pyruvate => Acetyl-CoA + CO2 + Flavodoxin (reduced) - obsolete | cytosol | 1.2.7.-, 1.2.7.1 | k141_5_28 | -
OAADCS: Oxaloacetate decarboxylase sodium pump | H+ [cytosol] + 2 Sodium [cytosol] + Oxaloacetate [cytosol] => CO2 [cytosol] + 2 Sodium [periplasm] + Pyruvate [cytosol] | several | - | k141_68_101 and k141_68_39 | -
ALCD2ir: Alcohol dehydrogenase  reverse rxn  acetaldehyde   ethanol | Acetaldehyde + H+ + NADH <=> Ethanol + NAD+ | cytosol | 1.1.1.1, 1.1.1.71 | k141_31_27 | -
ALCD2x: Alcohol dehydrogenase (ethanol) | Ethanol + NAD+ <=> Acetaldehyde + H+ + NADH | cytosol | 1.1.1.1, 1.1.1.71 | k141_15_139 or k141_31_27 | -
LALDO: D-Lactaldehyde NAD+ oxidoreductase (glutathione-formylating) | Reduced glutathione + D-Lactaldehyde + NAD+ <=> H+ + (R)-S-Lactoylglutathione + NADH | cytosol | - | - | -
MLG | Reduced glutathione + H+ + Methylglyoxal => S-lactoyl-glutathione | cytosol | - | k141_41_57 or k141_43_25 | -
SLGH | H2O + S-lactoyl-glutathione => Reduced glutathione + 2 H+ + D-Lactate | cytosol | - | k141_51_25 | -